SRR9220570.asm1 (Gibbons-Lab/2021_microbiome_course_data): Nucleotide Salvage Pathway
Organism: an organism or community that the file does not name
95 reactions and 43 genes.
The model file names no subsystems; reactions are grouped by the subsystem or pathway that their identifiers have in BiGG, VMH, KEGG or MetaCyc, so a group may be only a fragment of its pathway.

- 3 UMP + H2O -> Phosphate + Uridine in the periplasm. 3'-nucleotidase (UMP) (periplasm) (EC 3.1.3.6), encoded by k141_26_17. Rhea 27890, 27891; KEGG R01877; MetaNetX MNXR94932.
- 3 CMP + H2O -> Cytidine + Phosphate in the periplasm. 3'-nucleotidase (CMP) (periplasm) (EC 3.1.3.6), encoded by k141_26_17. Rhea 27894, 27895; KEGG R02370; MetaNetX MNXR94934.
- 3 AMP + H2O -> Adenosine + Phosphate in the periplasm. 3'-nucleotidase (AMP) (periplasm) (EC 3.1.3.6), encoded by k141_26_17. Rhea 27898, 27899; KEGG R01562; MetaNetX MNXR94935.
- Guanosine 3 phosphate + H2O -> Guanosine + Phosphate in the periplasm. 3'-nucleotidase (GMP) (periplasm) (EC 3.1.3.6), encoded by k141_26_17. Rhea 27862, 27863; KEGG R02148; MetaNetX MNXR94936.
- AMP + ATP <-> 2 ADP in the cytosol. Adenylate kinase (EC 2.7.4.3), encoded by k141_19_284. Rhea 12973, 12974; KEGG R00127; MetaNetX MNXR95450.
- AMP + GTP <-> ADP + GDP in the cytosol. Adentylate kinase (GTP) (EC 2.7.4.10, 2.7.4.4), encoded by k141_19_284 or k141_29_82. Rhea 29863, 29864; MetaNetX MNXR95452.
- ATP -> CAMP + Diphosphate in the cytosol. Adenylate cyclase (EC 4.6.1.1), encoded by k141_19_314. Rhea 15389, 15390; KEGG R00089; MetaNetX MNXR95444.
- CAMP + H2O -> AMP + H+ in the cytosol. 3',5'-cyclic-nucleotide phosphodiesterase (EC 3.1.4.17, 3.1.4.53), encoded by k141_19_348. Rhea 25277, 25278; KEGG R00191; MetaNetX MNXR95886.
- Adenosine + ATP -> ADP + AMP + H+ in the cytosol. Adenosine kinase (EC 2.7.1.20, 2.7.1.74), encoded by k141_19_284. Rhea 20824, 20825; KEGG R00185; MetaNetX MNXR95456.
- 2 ATP + H+ -> P1,P4-Bis(5'-adenosyl) tetraphosphate + Diphosphate in the cytosol. Ap4A synthetase (EC 2.7.7), encoded by k141_19_322. Rhea 34935, 34936; MetaNetX MNXR95858.
- P1,P4-Bis(5'-adenosyl) tetraphosphate + H2O -> 2 ADP + 2 H+ in the cytosol. Ap4A hydrolase (EC 3.6.1.41), no gene assigned. Rhea 24252, 24253; KEGG R00125; MetaNetX MNXR95856.
- ATP + H2O + H+ -> ITP + Ammonium in the cytosol. ATP amine hydrolysis (spontaneous) (EC 3.5.4.17, 3.5.4.18), spontaneous (no gene). Rhea 13037, 13038; KEGG R00088; MetaNetX MNXR96130.
- AMP + ITP <-> ADP + IDP in the cytosol. Adentylate kinase (ITP), encoded by k141_19_284. Rhea 29867, 29868; MetaNetX MNXR95453.
- H2O + ITP -> H+ + IMP + Diphosphate in the cytosol. Nucleoside triphosphate pyrophosphorylase (itp) (EC 3.6.1.-, 3.6.1.8, 3.6.1.9), encoded by k141_19_163 or k141_29_391. Rhea 29399, 29400; KEGG R00720; MetaNetX MNXR102056.
- Cytosine + H2O + H+ -> Ammonium + Uracil in the cytosol. Cytosine deaminase (EC 3.5.4.1), encoded by k141_29_119. Rhea 20605, 20606; KEGG R00974; MetaNetX MNXR96927.
- 5,6-dihydrouracil + NAD+ <-> H+ + NADH + Uracil in the cytosol. Dihydrouracil dehydrogenase (NAD) (EC 1.3.1.1), encoded by k141_13_69. Rhea 20189, 20190; KEGG R00977; MetaNetX MNXR97816.
- Deoxyuridine + Phosphate <-> 2-Deoxy-D-ribose 1-phosphate + Uracil in the cytosol. Deoxyuridine phosphorylase (EC 2.4.2.1, 2.4.2.2, 2.4.2.3, 2.4.2.4), no gene assigned. Rhea 22824, 22825; KEGG R02484; MetaNetX MNXR97818.
- Deoxyguanosine + Phosphate <-> 2-Deoxy-D-ribose 1-phosphate + Guanine in the cytosol. Purine-nucleoside phosphorylase (Deoxyguanosine) (EC 2.4.2.1, 2.4.2.4), no gene assigned. Rhea 27738, 27739; KEGG R01969; MetaNetX MNXR103346.
- Deoxyinosine + Phosphate <-> 2-Deoxy-D-ribose 1-phosphate + Hypoxanthine in the cytosol. Purine-nucleoside phosphorylase (Deoxyinosine) (EC 2.4.2.1, 2.4.2.4), no gene assigned. Rhea 27750, 27751; KEGG R02748; MetaNetX MNXR103348.
- Phosphate + Thymidine <-> 2-Deoxy-D-ribose 1-phosphate + Thymine in the cytosol. Thymidine phosphorylase (EC 2.4.2.2, 2.4.2.4), no gene assigned. Rhea 16037, 16038; KEGG R01570; MetaNetX MNXR104887.
- Hypoxanthine + 5-Phospho-alpha-D-ribose 1-diphosphate -> IMP + Diphosphate in the cytosol. Hypoxanthine phosphoribosyltransferase (Hypoxanthine) (EC 2.4.2.8), encoded by k141_19_355. Rhea 17973, 17974; KEGG R01132; MetaNetX MNXR100752.
- Inosine + Phosphate <-> Hypoxanthine + Alpha-D-Ribose 1-phosphate in the cytosol. Purine-nucleoside phosphorylase (Inosine) (EC 2.4.2.1, 2.4.2.15), no gene assigned. Rhea 27646, 27647; KEGG R01863; MetaNetX MNXR103347.
- Adenosine + Phosphate <-> Adenine + Alpha-D-Ribose 1-phosphate in the cytosol. Purine-nucleoside phosphorylase (Adenosine) (EC 2.4.2.1), encoded by k141_19_211. Rhea 27642, 27643; KEGG R01561; MetaNetX MNXR103343.
- Adenine + 5-Phospho-alpha-D-ribose 1-diphosphate -> AMP + Diphosphate in the cytosol. Adenine phosphoribosyltransferase (EC 2.4.2.7, 2.4.2.8), encoded by k141_19_355 or k141_29_444. Rhea 16609, 16610; KEGG R00190; MetaNetX MNXR95482.
- Phosphate + Xanthosine <-> Alpha-D-Ribose 1-phosphate + Xanthine in the cytosol. Purine-nucleoside phosphorylase (Xanthosine) (EC 2.4.2.-, 2.4.2.1), no gene assigned. Rhea 27638, 27639; KEGG R02297; MetaNetX MNXR103349.
- 5-Phospho-alpha-D-ribose 1-diphosphate + Xanthine -> Diphosphate + Xanthosine 5'-phosphate in the cytosol. Xanthine phosphoribosyltransferase (EC 2.4.2.22, 2.4.2.8), encoded by k141_19_355 or k141_29_256. Rhea 10800, 10801; KEGG R02142; MetaNetX MNXR105243.
- Guanine + H2O + H+ -> Ammonium + Xanthine in the cytosol. Guanine deaminase (EC 3.5.4.3), encoded by k141_17_11. Rhea 14665, 14666; KEGG R01676; MetaNetX MNXR100464.
- Guanine + 5-Phospho-alpha-D-ribose 1-diphosphate -> GMP + Diphosphate in the cytosol. Guanine phosphoribosyltransferase (EC 2.4.2.22, 2.4.2.7, 2.4.2.8), encoded by k141_19_355 or k141_29_444. Rhea 25424, 25425; KEGG R01229; MetaNetX MNXR100409.
- ATP + GMP <-> ADP + GDP in the cytosol. Guanylate kinase (GMP:ATP) (EC 2.7.4.8), encoded by k141_29_82. Rhea 20780, 20781; KEGG R00332; MetaNetX MNXR100144.
- 5-Phospho-alpha-D-ribose 1-diphosphate + Uracil -> Diphosphate + UMP in the cytosol. Uracil phosphoribosyltransferase (EC 2.4.2.9), encoded by k141_19_52. Rhea 13017, 13018; KEGG R00966; MetaNetX MNXR105142.
- H2O + UMP -> Phosphate + Uridine in the cytosol. 5'-nucleotidase (UMP) (EC 3.1.3.5), encoded by k141_29_88. Rhea 29359, 29360; KEGG R00963; MetaNetX MNXR102032.
- ATP + UMP <-> ADP + UDP in the cytosol. UMP kinase (EC 2.7.4.14, 2.7.4.22, 2.7.4.4), encoded by k141_29_436 or k141_29_468 or (k141_29_436 and k141_29_468). Rhea 24400, 24401; KEGG R00158; MetaNetX MNXR105118.
- ATP + CMP <-> ADP + CDP in the cytosol. Cytidylate kinase (CMP) (EC 2.7.4.14, 2.7.4.25), encoded by k141_29_436. Rhea 11600, 11601; KEGG R00512; MetaNetX MNXR97047.
- ATP + CDP <-> ADP + CTP in the cytosol. Nucleoside-diphosphate kinase (ATP:CDP) (EC 2.7.4.6), encoded by k141_19_284. Rhea 25237, 25238; KEGG R00570; MetaNetX MNXR101936.
- CTP + H2O -> CDP + H+ + Phosphate in the cytosol. Nucleoside-triphosphatase (CTP) (EC 3.6.1.15, 3.6.1.5), encoded by k141_19_164. Rhea 29387, 29388; KEGG R00569; MetaNetX MNXR102045.
- CDP + H+ + Phosphoenolpyruvate -> CTP + Pyruvate in the cytosol. Pyruvate kinase(4) (EC 2.7.1.40), encoded by k141_29_238. KEGG R00572; MetaNetX MNXR103373.
- CTP + H2O -> CMP + H+ + Diphosphate in the cytosol. Nucleoside triphosphate pyrophosphorylase (ctp) (EC 3.6.1.65, 3.6.1.8, 3.6.1.9), encoded by k141_29_391. Rhea 27762, 27763; KEGG R00515; MetaNetX MNXR102053.
- CTP + Reduced thioredoxin -> DCTP + H2O + Oxidized thioredoxin in the cytosol. Ribonucleoside triphosphate reductase  CTP (EC 1.17.4.2), encoded by k141_5_41 or k141_9_251 or (k141_9_250 and k141_9_251). KEGG R02022; MetaNetX MNXR104076.
- DCTP + H2O + H+ -> DUTP + Ammonium in the cytosol. DCTP deaminase (EC 3.5.4.13), encoded by k141_17_14. Rhea 22680, 22681; KEGG R02325; MetaNetX MNXR97201.
- DUTP + H2O -> DUMP + H+ + Diphosphate in the cytosol. DUTP diphosphatase (EC 3.6.1.-, 3.6.1.23, 3.6.1.9), encoded by k141_19_163 or k141_29_391 or k141_9_118 or k141_9_37. Rhea 10248, 10249; KEGG R02100; MetaNetX MNXR97822.
- DUMP + H2O -> Deoxyuridine + Phosphate in the cytosol. 5'-nucleotidase (dUMP) (EC 3.1.3.5, 3.1.3.89), encoded by k141_29_88. Rhea 29355, 29356; KEGG R02102; MetaNetX MNXR102028.
- DUMP + 5,10-Methylenetetrahydrofolate -> 7,8-Dihydrofolate + DTMP in the cytosol. Thymidylate synthase (EC 2.1.1.45), encoded by k141_19_334. Rhea 12104, 12105; KEGG R02101; MetaNetX MNXR104889.
- ATP + DTMP <-> ADP + DTDP in the cytosol. DTMP kinase (EC 2.7.4.12, 2.7.4.13, 2.7.4.9), encoded by k141_19_95. Rhea 13517, 13518; KEGG R02094; MetaNetX MNXR97804.
- ATP + DTDP <-> ADP + DTTP in the cytosol. Nucleoside-diphosphate kinase (ATP:dTDP) (EC 2.7.4.6), encoded by k141_19_284. Rhea 27682, 27683; KEGG R02093; MetaNetX MNXR101937.
- DTTP + H2O -> DTMP + H+ + Diphosphate in the cytosol. Nucleoside triphosphate pyrophosphorylase (dttp) (EC 3.6.1.19, 3.6.1.9), encoded by k141_29_391 or k141_9_118. Rhea 28534, 28535; KEGG R11323; MetaNetX MNXR97809.
- DTMP + H2O -> Phosphate + Thymidine in the cytosol. 5'-nucleotidase (dTMP) (EC 3.1.3.35, 3.1.3.5, 3.1.3.89), encoded by k141_29_88. Rhea 11080, 11081; KEGG R01569; MetaNetX MNXR102035.
- ATP + Thymidine -> ADP + DTMP + H+ in the cytosol. Thymidine kinase (ATP:thymidine) (EC 2.7.1.145, 2.7.1.21), encoded by k141_19_95. Rhea 19129, 19130; KEGG R01567; MetaNetX MNXR104885.
- ATP + DUMP <-> ADP + DUDP in the cytosol. Uridylate kinase (dUMP) (EC 2.7.4.13, 2.7.4.4, 2.7.4.9), encoded by k141_19_95 or k141_29_436 or k141_29_468. Rhea 30655, 30656; KEGG R02098; MetaNetX MNXR105160.
- ATP + DUDP <-> ADP + DUTP in the cytosol. Nucleoside-diphosphate kinase (ATP:dUDP) (EC 2.7.4.6), encoded by k141_19_284. Rhea 28582, 28583; KEGG R02331; MetaNetX MNXR101938.
- ATP + DCDP <-> ADP + DCTP in the cytosol. Nucleoside-diphosphate kinase (ATP:dCDP) (EC 2.7.4.6), encoded by k141_19_284. Rhea 27678, 27679; KEGG R02326; MetaNetX MNXR101939.
- DCTP + H2O -> DCMP + H+ + Diphosphate in the cytosol. Nucleoside triphosphate pyrophosphorylase (dctp) (EC 3.6.1.12, 3.6.1.65, 3.6.1.9), encoded by k141_29_391 or k141_9_118. Rhea 22636, 22637; KEGG R01668; MetaNetX MNXR97203.
- ATP + DCMP <-> ADP + DCDP in the cytosol. Cytidylate kinase (dCMP) (EC 2.7.4.13, 2.7.4.14, 2.7.4.25), encoded by k141_29_436. Rhea 25094, 25095; KEGG R01665; MetaNetX MNXR97053.
- CTP + Flavodoxin (reduced) - obsolete -> DCTP + Flavodoxin (oxidized) - obsolete + H2O in the cytosol. Ribonucleoside-triphosphate reductase (CTP) (flavodoxin), encoded by k141_9_251 or (k141_9_250 and k141_9_251). MetaNetX MNXR104077.
- CDP + Reduced thioredoxin -> DCDP + H2O + Oxidized thioredoxin in the cytosol. Ribonucleoside-diphosphate reductase (CDP) (EC 1.17.4.1), encoded by k141_29_300 or k141_5_41 or (k141_29_300 and k141_29_302). KEGG R02024; MetaNetX MNXR104064.
- CDP + Glutaredoxin (reduced) -> DCDP + Glutaredoxin (oxidized) + H2O in the cytosol. Ribonucleoside-diphosphate reductase (CDP) (glutaredoxin), encoded by k141_29_300 and k141_29_302. MetaNetX MNXR104065.
- 2 GTP -> Cyclic diguanosine monophosphate + 2 Diphosphate in the cytosol. Diguanylate cyclase, encoded by k141_19_213 or k141_19_348 or k141_25_7 or k141_29_135 or k141_29_141. MetaNetX MNXR97353.
- GTP + 2 H2O -> GMP + 2 H+ + 2 Phosphate in the cytosol. GTP diphosphohydrolase (EC 3.6.1.5), encoded by k141_9_36. MetaNetX MNXR100458.
- GTP + H2O + H+ -> Ammonium + XTP in the cytosol. GTP amine hydrolysis (spontaneous), spontaneous (no gene). MetaNetX MNXR100459.
- H2O + XTP -> H+ + Diphosphate + Xanthosine 5'-phosphate in the cytosol. Nucleoside triphosphate pyrophosphorylase (xtp) (EC 3.6.1.-, 3.6.1.66), encoded by k141_19_163 or k141_29_391. Rhea 28610, 28611; KEGG R02720; MetaNetX MNXR102051.
- GTP -> 3',5'-Cyclic GMP + Diphosphate in the cytosol. Guanylate cyclase (EC 4.6.1.1, 4.6.1.2), encoded by k141_19_348 or k141_25_7 or k141_29_135. Rhea 13665, 13666; KEGG R00434; MetaNetX MNXR100463.
- 3',5'-Cyclic GMP + H2O -> GMP + H+ in the cytosol. 3',5'-cyclic-nucleotide phosphodiesterase (EC 3.1.4.17, 3.1.4.35), encoded by k141_19_348 or k141_25_7. Rhea 16957, 16958; KEGG R01234; MetaNetX MNXR100078.
- H2O + Inosine -> Hypoxanthine + D-Ribose in the cytosol. Inosine hydrolase (EC 3.2.2.1, 3.2.2.2, 3.2.2.8), encoded by k141_20_29 or k141_29_59. Rhea 16657, 16658; KEGG R01770; MetaNetX MNXR100844.
- 5-Phosphoguanylyl(3->5)guanosine + H2O -> 2 GMP + H+ in the cytosol. Linear diguanylate phosphodiesterase, encoded by k141_25_7. MetaNetX MNXR101036.
- ATP + GDP <-> ADP + GTP in the cytosol. Nucleoside-diphosphate kinase (ATP:GDP) (EC 2.7.4.6), encoded by k141_19_284. Rhea 27686, 27687; KEGG R00330; MetaNetX MNXR96119.
- ATP + UDP <-> ADP + UTP in the cytosol. Nucleoside-diphosphate kinase (ATP:UDP) (EC 2.7.4.6), encoded by k141_19_284. Rhea 25098, 25099; KEGG R00156; MetaNetX MNXR101935.
- H2O + UTP -> H+ + Diphosphate + UMP in the cytosol. Nucleoside triphosphate pyrophosphorylase (utp) (EC 3.6.1.8, 3.6.1.9), encoded by k141_19_163 or k141_29_391. Rhea 29395, 29396; KEGG R00662; MetaNetX MNXR102055.
- Reduced thioredoxin + UTP -> DUTP + H2O + Oxidized thioredoxin in the cytosol. Ribonucleoside triphosphate reductase  UTP (EC 1.17.4.2), encoded by k141_5_41 or k141_9_251 or (k141_9_250 and k141_9_251). KEGG R02023; MetaNetX MNXR104079.
- Flavodoxin (reduced) - obsolete + UTP -> DUTP + Flavodoxin (oxidized) - obsolete + H2O in the cytosol. Ribonucleoside-triphosphate reductase (UTP) (flavodoxin), encoded by k141_9_251 or (k141_9_250 and k141_9_251). MetaNetX MNXR104080.
- ATP + H+ + Nicotinate D-ribonucleotide <-> Deamino-NAD+ + Diphosphate in the cytosol. Nicotinate-nucleotide adenylyltransferase (EC 2.7.7.1, 2.7.7.18), encoded by k141_29_476. Rhea 22860, 22861; KEGG R03005; MetaNetX MNXR101978.
- H2O + UMP -> Phosphate + Uridine in the periplasm. 5'-nucleotidase (UMP) (EC 3.1.3.5), encoded by k141_26_17. Rhea 29359, 29360; KEGG R00963; MetaNetX MNXR102032.
- GTP + H2O -> GDP + H+ + Phosphate in the cytosol. Nucleoside-triphosphatase (GTP) (EC 3.6.1.15, 3.6.1.5, 3.6.5.1, 3.6.5.2, 3.6.5.3, 3.6.5.4, 3.6.5.5, 3.6.5.6), encoded by k141_19_294 or k141_29_75 or k141_9_146 or (k141_29_75 and k141_29_76). Rhea 19669, 19670; KEGG R00335; MetaNetX MNXR102043.
- GTP + H2O -> GMP + H+ + Diphosphate in the cytosol. Nucleoside triphosphate pyrophosphorylase (gtp) (EC 3.6.1.-, 3.6.1.8, 3.6.1.9), encoded by k141_19_163 or k141_29_300 or k141_29_391. Rhea 29391, 29392; KEGG R00426; MetaNetX MNXR102052.
- ATP + H2O -> AMP + H+ + Diphosphate in the cytosol. Nucleoside triphosphate pyrophosphorylase (atp) (EC 3.6.1.8, 3.6.1.9), encoded by k141_29_391. Rhea 14245, 14246; KEGG R00087; MetaNetX MNXR102054.
- H+ + Phosphoenolpyruvate + UDP -> Pyruvate + UTP in the cytosol. Pyruvate kinase(2) (EC 2.7.1.40), encoded by k141_29_238. KEGG R00659; MetaNetX MNXR103372.
- GDP + H+ + Phosphoenolpyruvate -> GTP + Pyruvate in the cytosol. Pyruvate kinase(3) (EC 2.7.1.40), encoded by k141_29_238. Rhea 30295, 30296; KEGG R00430; MetaNetX MNXR100460.
- ADP + Reduced thioredoxin -> DADP + H2O + Oxidized thioredoxin in the cytosol. Ribonucleoside-diphosphate reductase (ADP) (EC 1.17.4.1), encoded by k141_29_300 or k141_5_41 or (k141_29_300 and k141_29_302). KEGG R02017; MetaNetX MNXR104060.
- ATP + DAMP <-> ADP + DADP in the cytosol. Deoxyadenylate kinase (EC 2.7.4.11, 2.7.4.13, 2.7.4.3), encoded by k141_19_284. Rhea 23100, 23101; KEGG R01547; MetaNetX MNXR96117.
- ATP + DADP <-> ADP + DATP in the cytosol. Nucleoside-diphosphate kinase (ATP:dADP) (EC 2.7.4.6), encoded by k141_19_284. Rhea 27674, 27675; KEGG R01137; MetaNetX MNXR101940.
- DATP + H2O + H+ -> DITP(4-) + Ammonium in the cytosol. DATP amine hydrolysis (spontaneous), spontaneous (no gene). MetaNetX MNXR97174.
- DITP(4-) + H2O -> DIMP C10H12N4O7P + H+ + Diphosphate in the cytosol. Nucleoside triphosphate pyrophosphorylase (ditp) (EC 3.6.1.-, 3.6.1.66), encoded by k141_19_163 or k141_29_391. Rhea 28342, 28343; KEGG R03531; MetaNetX MNXR102050.
- DIMP C10H12N4O7P + H2O -> Deoxyinosine + Phosphate in the cytosol. 5'-nucleotidase (dIMP), no gene assigned. Rhea 29383, 29384; MetaNetX MNXR102031.
- DATP + H2O -> DAMP + H+ + Diphosphate in the cytosol. Nucleoside triphosphate pyrophosphorylase (datp) (EC 3.6.1.19, 3.6.1.9), encoded by k141_29_391. Rhea 28334, 28335; MetaNetX MNXR97173.
- ADP + Glutaredoxin (reduced) -> DADP + Glutaredoxin (oxidized) + H2O in the cytosol. Ribonucleoside-diphosphate reductase (ADP) (glutaredoxin), encoded by k141_29_300 and k141_29_302. MetaNetX MNXR104061.
- GDP + Reduced thioredoxin -> DGDP + H2O + Oxidized thioredoxin in the cytosol. Ribonucleoside-diphosphate reductase (GDP) (EC 1.17.4.1), encoded by k141_29_300 or k141_5_41 or (k141_29_300 and k141_29_302). KEGG R02019; MetaNetX MNXR104062.
- ATP + DGMP <-> ADP + DGDP in the cytosol. Deoxyguanylate kinase (dGMP:ATP) (EC 2.7.4.12, 2.7.4.13, 2.7.4.8), encoded by k141_29_82. Rhea 12697, 12698; KEGG R02090; MetaNetX MNXR97320.
- ATP + DGDP <-> ADP + DGTP in the cytosol. Nucleoside-diphosphate kinase (ATP:dGDP) (EC 2.7.4.6), encoded by k141_19_284. Rhea 27690, 27691; KEGG R01857; MetaNetX MNXR96118.
- DGTP + H2O -> DGMP + H+ + Diphosphate in the cytosol. Nucleoside triphosphate pyrophosphorylase (dgtp) (EC 3.6.1.-, 3.6.1.19, 3.6.1.9), encoded by k141_19_163 or k141_29_391. Rhea 28362, 28363; KEGG R01855; MetaNetX MNXR102049.
- GDP + Glutaredoxin (reduced) -> DGDP + Glutaredoxin (oxidized) + H2O in the cytosol. Ribonucleoside-diphosphate reductase (GDP) (glutaredoxin), encoded by k141_29_300 and k141_29_302. MetaNetX MNXR104063.
- Reduced thioredoxin + UDP -> DUDP + H2O + Oxidized thioredoxin in the cytosol. Ribonucleoside-diphosphate reductase (UDP) (EC 1.17.4.1), encoded by k141_29_300 or k141_29_391 or k141_5_41 or (k141_29_300 and k141_29_302). KEGG R02018; MetaNetX MNXR104066.
- Glutaredoxin (reduced) + UDP -> DUDP + Glutaredoxin (oxidized) + H2O in the cytosol. Ribonucleoside-diphosphate reductase (UDP) (glutaredoxin), encoded by k141_29_300 and k141_29_302. MetaNetX MNXR104067.
- ATP + Reduced thioredoxin -> DATP + H2O + Oxidized thioredoxin in the cytosol. Ribonucleoside triphosphate reductase  ATP (EC 1.17.4.2), encoded by k141_5_41 or k141_9_251 or (k141_9_250 and k141_9_251). KEGG R02014; MetaNetX MNXR104070.
- ATP + Flavodoxin (reduced) - obsolete -> DATP + Flavodoxin (oxidized) - obsolete + H2O in the cytosol. Ribonucleoside-triphosphate reductase (ATP) (flavodoxin), encoded by k141_9_251 or (k141_9_250 and k141_9_251). MetaNetX MNXR104071.
- GTP + Reduced thioredoxin -> DGTP + H2O + Oxidized thioredoxin in the cytosol. Ribonucleoside triphosphate reductase  GTP (EC 1.17.4.2), encoded by k141_5_41 or k141_9_251 or (k141_9_250 and k141_9_251). KEGG R02020; MetaNetX MNXR104073.
- Flavodoxin (reduced) - obsolete + GTP -> DGTP + Flavodoxin (oxidized) - obsolete + H2O in the cytosol. Ribonucleoside-triphosphate reductase (GTP) (flavodoxin), encoded by k141_9_251 or (k141_9_250 and k141_9_251). MetaNetX MNXR104074.
- H2O + Xanthosine -> D-Ribose + Xanthine in the cytosol. Xanthosine hydrolase (EC 3.2.2.1), encoded by k141_29_59. Rhea 27994, 27995; KEGG R02143; MetaNetX MNXR105245.